nitrate reduction IV (dissimilatory) in an organism or community that the file does not name
Subsystem of BF (cumbof/muODE), a genome-scale metabolic model of an organism or community that the file does not name. It holds 3 reactions and 1 gene.

1. ammonia:ferricytochrome-c oxidoreductase (rxn03978_c0), EC 1.7.2.2
   8 H+ + 6 Cytochrome c2+ + Nitrite => 2 H2O + NH3 + 6 Cytochrome c3+  (cytosol)
   Genes: CR626927_1_345

2. Nitrite Reductase (rxn13734_c0), EC 1.7.2.2
   2 H+ [cytosol] + Nitrite [cytosol] + 3 methymenaquinol 7 [extracellular space] => 2 H2O [cytosol] + NH3 [cytosol] + 3 methylmenaquinone 7 [extracellular space]
   Genes: CR626927_1_345

3. Nitrite Reductase (rxn13735_c0), EC 1.7.2.2
   2 H+ [cytosol] + Nitrite [cytosol] + 3 mql7 [extracellular space] => 2 H2O [cytosol] + NH3 [cytosol] + 3 Menaquinone 7 [extracellular space]
   Genes: CR626927_1_345